Histidine metabolism in Lactiplantibacillus plantarum
Subsystem of Lactobacillus plantarum strain Nizo1838 (Tjmoutinho/Lactobacillus), a genome-scale metabolic model of Lactiplantibacillus plantarum. It holds 14 reactions and 15 genes.
The model file names no subsystems; reactions are grouped by the subsystem or pathway that their identifiers have in BiGG, VMH, KEGG or MetaCyc, so a group may be only a fragment of its pathway.

- 2-Oxoglutarate + L-histidinol-phosphate <=> L-Glutamate + imidazole acetol-phosphate in the cytosol. 5-Amino-2-oxopentanoate:2-oxoglutarate aminotransferase (EC 2.6.1.9), encoded by 1590_._228_._peg_._681.
- L-Glutamate + Formamide => H2O + N-Formimino-L-glutamate in the cytosol. N-Formimino-L-glutamate formiminohydrolase (EC 3.5.3.8), encoded by 1590_._228_._peg_._1053.
- L-Glutamate + 5-Formiminotetrahydrofolate <=> Tetrahydrofolate + N-Formimino-L-glutamate in the cytosol. 5-Formiminotetrahydrofolate:L-glutamate N-formiminotransferase (EC 2.1.2.5), encoded by 1590_._228_._peg_._1404.
- ATP + PRPP => PPi + H+ + Phosphoribosyl-ATP in the cytosol. 1-(5-phospho-D-ribosyl)-ATP:diphosphate phospho-alpha-D-ribosyl-transferase (EC 2.4.2.17), encoded by 1590_._228_._peg_._690.
- H2O + Phosphoribosyl-ATP => PPi + 2 H+ + Phosphoribosyl-AMP in the cytosol. Phosphoribosyl-ATP pyrophosphohydrolase (EC 3.6.1.31), encoded by 1590_._228_._peg_._682 and 1590_._228_._peg_._683.
- H2O + Phosphoribosyl-AMP <=> phosphoribosylformiminoaicar-phosphate in the cytosol. 1-(5-phospho-D-ribosyl)-AMP 1,6-hydrolase (EC 3.5.4.19), encoded by 1590_._228_._peg_._682 and 1590_._228_._peg_._683.
- H+ + phosphoribosylformiminoaicar-phosphate <=> phosphoribulosylformimino-AICAR-phosphate in the cytosol. N-(5'-Phospho-D-ribosylformimino)-5-amino-1- (5''-phospho-D-ribosyl)-4-imidazolecarboxamide ketol-isomerase (EC 5.3.1.16), encoded by 1590_._228_._peg_._685.
- L-Glutamine + phosphoribulosylformimino-AICAR-phosphate => L-Glutamate + 2 H+ + D-erythro-imidazol-glycerol-phosphate + AICAR in the cytosol. Imidazole-glycerol-3-phosphate synthase (EC 2.4.2.-, 4.1.3.-, 4.3.2.10), encoded by 1590_._228_._peg_._684.
- D-erythro-imidazol-glycerol-phosphate => H2O + imidazole acetol-phosphate in the cytosol. D-erythro-1-(Imidazol-4-yl)glycerol 3-phosphate hydro-lyase (EC 4.2.1.19), encoded by 1590_._228_._peg_._687 or 1590_._228_._peg_._815.
- H2O + L-histidinol-phosphate => Phosphate + L-Histidinol in the cytosol. L-Histidinol-phosphate phosphohydrolase (EC 3.1.3.15), encoded by 1590_._228_._peg_._691.
- NAD + L-Histidinol <=> NADH + H+ + L-Histidinal in the cytosol. L-Histidinol:NAD+ oxidoreductase (EC 1.1.1.23), encoded by 1590_._228_._peg_._688 or 1590_._228_._peg_._688.
- H2O + NAD + L-Histidinal => NADH + 2 H+ + L-Histidine in the cytosol. L-Histidinal:NAD+ oxidoreductase (EC 1.1.1.23), encoded by 1590_._228_._peg_._688 or 1590_._228_._peg_._688.
- H2O + Anserine <=> beta-Alanine + 1-Methylhistidine in the cytosol. beta-Alanyl-N(pai)-methyl-L-histidine hydrolase (EC 3.4.13.20, 3.4.13.5), encoded by 1590_._228_._peg_._1211.
- H2O + N-Formyl-L-aspartate <=> L-Aspartate + Formate in the cytosol. N-Formyl-L-aspartate amidohydrolase (EC 3.5.1.15, 3.5.1.8), encoded by 1590_._228_._peg_._2466 or 1590_._228_._peg_._971.